Cardiolipin Biosynthesis CL(10:0/i-15:0/a-21:0/i-21:0) (SMP0181537)

Organism: Homo sapiens
Category: Metabolite Pathway / Metabolic

Summary:
Cardiolipin (CL) is an important component of the inner mitochondrial membrane where it constitutes about 20% of the total lipid composition. It is essential for the optimal function of numerous enzymes that are involved in mitochondrial energy metabolism (Wikipedia). Cardiolipin biosynthesis occurs mainly in the mitochondria, but there also exists an alternative synthesis route for CDP-diacylglycerol that takes place in the endoplasmic reticulum. This second route may supplement this pathway. All membrane-localized enzymes are coloured dark green in the image. First, dihydroxyacetone phosphate (or glycerone phosphate) from glycolysis is used by the cytosolic enzyme glycerol-3-phosphate dehydrogenase [NAD(+)] to synthesize sn-glycerol 3-phosphate. Second, the mitochondrial outer membrane enzyme glycerol-3-phosphate acyltransferase esterifies an acyl-group to the sn-1 position of sn-glycerol 3-phosphate to form 1-acyl-sn-glycerol 3-phosphate (lysophosphatidic acid or LPA). Third, the enzyme 1-acyl-sn-glycerol-3-phosphate acyltransferase converts LPA into phosphatidic acid (PA or 1,2-diacyl-sn-glycerol 3-phosphate) by esterifying an acyl-group to the sn-2 position of the glycerol backbone. PA is then transferred to the inner mitochondrial membrane to continue cardiolipin synthesis. Fourth, magnesium-dependent phosphatidate cytidylyltransferase catalyzes the conversion of PA into CDP-diacylglycerol. Fifth, CDP-diacylglycerol--glycerol-3-phosphate 3-phosphatidyltransferase synthesizes phosphatidylglycerophosphate (PGP). Sixth, phosphatidylglycerophosphatase and protein-tyrosine phosphatase dephosphorylates PGP to form phosphatidylglycerol (PG). Last, cardiolipin synthase catalyzes the synthesis of cardiolipin by transferring a phosphatidyl group from a second CDP-diacylglycerol to PG. It requires a divalent metal cation cofactor.

References:
PMID 16678169, PMID 21173190, PMID 22409430, PMID 18238778, PMID 16460752, PMID 24549054, PMID 7772607, PMID 14702039, PMID 17974005